One subsystem of KBase model GCF_000025485.1, a genome-scale metabolic model of Allochromatium vinosum DSM 180: 9 reactions and 5 genes.
The model file names no subsystems; reactions are grouped by the subsystem or pathway that their identifiers have in BiGG, VMH, KEGG or MetaCyc, so a group may be only a fragment of its pathway.

1. D-ribulose 5-phosphate formate-lyase (L-3,4-dihydroxybutan-2-one 4-phosphate-forming), EC 4.1.99.12
   D-Ribulose5-phosphate → Formate + H+ + 3-4-dihydroxy-2-butanone4-phosphate  (cytosol)
   Genes: ALVIN_RS08790

2. 5-amino-6-(D-ribitylamino)uracil butanedionetransferase, EC 2.5.1.78
   4--1-D-Ribitylamino-5-aminouracil + 3-4-dihydroxy-2-butanone4-phosphate ⇌ 2 H2O + Phosphate + H+ + 6-7-Dimethyl-8--1-D-ribityllumazine  (cytosol)
   Genes: ALVIN_RS08785

3. 6,7-Dimethyl-8-(1-D-ribityl)lumazine:6,7-dimethyl-8-(1-D-ribityl)lumazine 2,3-butanediyltransferase, EC 2.5.1.9
   H+ + 2 6-7-Dimethyl-8--1-D-ribityllumazine → Riboflavin + 4--1-D-Ribitylamino-5-aminouracil  (cytosol)
   Genes: ALVIN_RS08795

4. ATP:riboflavin 5'-phosphotransferase, EC 2.7.1.26
   ATP + Riboflavin ⇌ ADP + FMN + H+  (cytosol)
   Genes: ALVIN_RS05830

5. ATP:FMN adenylyltransferase, EC 2.7.7.2
   ATP + FMN → PPi + FAD  (cytosol)
   Genes: ALVIN_RS05830

6. GTP 7,8-8,9-dihydrolase (diphosphate-forming), EC 3.5.4.25
   3 H2O + GTP → PPi + Formate + 3 H+ + 2,5-Diamino-6-(5'-phosphoribosylamino)-4-pyrimidineone  (cytosol)
   Genes: ALVIN_RS08790

7. 2,5-Diamino-6-hydroxy-4-(5-phosphoribosylamino)-pyrimidine 2-aminohydrolase, EC 3.5.4.26
   H2O + H+ + 2,5-Diamino-6-(5'-phosphoribosylamino)-4-pyrimidineone → NH3 + 5-Amino-6--5-phosphoribosylaminouracil  (cytosol)
   Genes: ALVIN_RS08805

8. 5-amino-6-(5-phosphoribitylamino)uracil:NADP+ 1'-oxidoreductase, EC 1.1.1.193
   NADP + 5-Amino-6--5-phosphoribitylaminouracil ⇌ NADPH + H+ + 5-Amino-6--5-phosphoribosylaminouracil  (cytosol)
   Genes: ALVIN_RS08805

9. pyrimidine phosphatase, EC 3.1.3.-, 3.1.3.104
   H2O + 5-Amino-6--5-phosphoribitylaminouracil → Phosphate + 4--1-D-Ribitylamino-5-aminouracil  (cytosol)

Subsystem: Riboflavin metabolism